One subsystem of Lactobacillus plantarum strain RI-208 (Tjmoutinho/Lactobacillus), a genome-scale metabolic model of Lactiplantibacillus plantarum: 7 reactions and 7 genes.
The model file names no subsystems; reactions are grouped by the subsystem or pathway that their identifiers have in BiGG, VMH, KEGG or MetaCyc, so a group may be only a fragment of its pathway.

1. (R)-Glycerate:NAD+ oxidoreductase, EC 1.1.1.60
   NAD + Glycerate <=> NADH + H+ + Tartronate semialdehyde  (cytosol)
   Genes: 1590_._364_._peg_._2765 or 1590_._364_._peg_._2765

2. (R)-Glycerate:NADP+ oxidoreductase, EC 1.1.1.60
   NADP + Glycerate <=> NADPH + H+ + Tartronate semialdehyde  (cytosol)
   Genes: 1590_._364_._peg_._2765 or 1590_._364_._peg_._2765

3. (R,R)-tartrate hydro-lyase (oxaloacetate-forming), EC 4.2.1.32
   Tartrate => H2O + Oxaloacetate  (cytosol)
   Genes: 1590_._364_._peg_._1283 or 1590_._364_._peg_._1282

4. Glycolate:NADP+ oxidoreductase, EC 1.1.1.26, 1.1.1.79
   NADP + Glycolate <=> NADPH + Glyoxalate + H+  (cytosol)
   Genes: 1590_._364_._peg_._1231 and 1590_._364_._peg_._1231

5. Glycolate:NAD+ oxidoreductase, EC 1.1.1.26, 1.1.1.29, 1.1.99.14
   NAD + Glycolate <=> NADH + Glyoxalate + H+  (cytosol)
   Genes: (1590_._364_._peg_._1231 and 1590_._364_._peg_._1231) or 1590_._364_._peg_._1231

6. glycine synthase, EC 1.4.4.2, 1.8.1.4, 2.1.2.10
   NAD + Glycine + Tetrahydrofolate <=> NADH + CO2 + NH3 + 5-10-Methylenetetrahydrofolate  (cytosol)
   Genes: 1590_._364_._peg_._2891

7. hydroxypyruvate carboxy-lyase (glycolaldehyde-forming), EC 4.1.1.40
   H+ + Hydroxypyruvate <=> CO2 + Glycolaldehyde  (cytosol)
   Genes: 1590_._364_._peg_._2407 or 1590_._364_._peg_._2636

Genes: 1590_._364_._peg_._2765, 1590_._364_._peg_._1283, 1590_._364_._peg_._1282, 1590_._364_._peg_._1231, 1590_._364_._peg_._2891, 1590_._364_._peg_._2407, 1590_._364_._peg_._2636

Subsystem: Glyoxylate and dicarboxylate metabolism